AGORA2 Bacteroides sp D20: Fatty acid oxidation
Organism: Bacteroides sp D20
3 reactions and 7 genes.

1. Acetyl Coenzyme A Carboxylase, EC 6.4.1.2
   Acetyl-CoA + ATP + Bicarbonate → ADP + H+ + Malonyl-CoA + phosphate  (cytosol)
   Genes: 585543.3.peg.1158 or 585543.3.peg.3055 or 585543.3.peg.3548

2. Malonyl Coenzyme A-Acp Transacylase, EC 2.3.1.85
   acyl carrier protein + Malonyl-CoA ⇌ CoA + Malonyl-[acyl-carrier protein]  (cytosol)
   Genes: 585543.3.peg.3385

3. Acetyl Coenzyme A Acp Transacylase, EC 2.3.1.38
   acyl carrier protein + Acetyl-CoA ⇌ Acetyl-ACP + CoA  (cytosol)
   Genes: (585543.3.peg.1859 and 585543.3.peg.2187) or (585543.3.peg.1859 and 585543.3.peg.2819)